# Sphingolipid metabolism - Aggregatibacter actinomycetemcomitans ANH9381
KEGG pathway aao00600
Organism: Aggregatibacter actinomycetemcomitans ANH9381 (Prokaryotes > Bacteria > other Gammaproteobacteria > Aggregatibacter)
The steps and any description are KEGG's general ones. This genome's genes are matched to them by orthology.
Only part of this genome's gene assignments is listed here.
Class: Metabolism > Lipid metabolism

[Reactions]
Gangliotriaosylceramide-II3 sulfate => Lactosylceramide sulfate. Gangliotriaosylceramide-II3 sulfate + H2O <=> Lactosylceramide sulfate + N-Acetyl-D-galactosamine (R12963, EC 3.2.1.52). Catalysed by hexosaminidase: ANH9381_1191.
Globoside => alpha-D-Galactosyl-(1->4)-beta-D-galactosyl-(1->4)-beta-D-glucosyl-(1<->1)-ceramide. alpha-D-Galactosyl-(1->4)-beta-D-galactosyl-(1->4)-beta-D-glucosyl-(1<->1)-ceramide + N-Acetyl-D-galactosamine <=> Globoside + H2O (R04184, EC 3.2.1.52). Catalysed by hexosaminidase: ANH9381_1191.
N-Acetyl-D-galactosaminyl-(N-acetylneuraminyl)-D-galactosyl-D-glucosylceramide => GM3. N-Acetyl-D-galactosaminyl-(N-acetylneuraminyl)-D-galactosyl-D-glucosylceramide + H2O <=> GM3 + N-Acetyl-D-galactosamine (R04586, EC 3.2.1.52). Catalysed by hexosaminidase: ANH9381_1191.
GA2 => Lactosylceramide. GA2 + H2O <=> Lactosylceramide + N-Acetyl-D-galactosamine (R03492, EC 3.2.1.52). Catalysed by hexosaminidase: ANH9381_1191.
